AGORA2 Streptococcus lutetiensis 033: Terpenoid backbone biosynthesis
Organism: Streptococcus lutetiensis 033
7 reactions and 2 genes.

reaction | equation | compartment | EC | gene rule | PMID
1-deoxy-D-xylulose 5-phosphate synthase | Glyceraldehyde 3-phosphate + H+ + Pyruvate -> CO2 + 1-deoxy-D-xylulose 5-phosphate | cytosol | 4.1.3.37 | g.206799.CDS.1643 | -
1-deoxy-D-xylulose reductoisomerase | 1-deoxy-D-xylulose 5-phosphate + H+ + NADPH -> 2-C-methyl-D-erythritol 4-phosphate + NADP+ | cytosol | 1.1.1.267 | - | -
2-C-methyl-D-erythritol 4-phosphate cytidylyltransferase | 2-C-methyl-D-erythritol 4-phosphate + CTP + H+ -> 4-(cytidine 5-diphospho)-2-C-methyl-D-erythritol + Diphosphate | cytosol | 2.7.7.60 | - | -
4-(cytidine 5-diphospho)-2-C-methyl-D-erythritol kinase | 4-(cytidine 5-diphospho)-2-C-methyl-D-erythritol + ATP -> 2-phospho-4-(cytidine 5-diphospho)-2-C-methyl-D-erythritol + ADP + H+ | cytosol | 2.7.1.148 | g.206799.CDS.392 | -
2-C-methyl-D-erythritol 2,4-cyclodiphosphate synthase | 2-phospho-4-(cytidine 5-diphospho)-2-C-methyl-D-erythritol -> 2-C-methyl-D-erythritol 2,4-cyclodiphosphate + CMP | cytosol | 4.6.1.12 | - | -
2C-methyl-D-erythritol 2,4 cyclodiphosphate dehydratase | 2-C-methyl-D-erythritol 2,4-cyclodiphosphate + NADH -> 1-hydroxy-2-methyl-2-(E)-butenyl 4-diphosphate + H2O + NAD+ | cytosol | 1.17.7.1 | - | -
1-hydroxy-2-methyl-2-(E)-butenyl 4-diphosphate reductase (dmpp) | 1-hydroxy-2-methyl-2-(E)-butenyl 4-diphosphate + H+ + NADH -> Dimethylallyl diphosphate + H2O + NAD+ | cytosol | 1.17.1.2 | - | -

Genes: g.206799.CDS.392, g.206799.CDS.1643